Cardiolipin Biosynthesis CL(13:0/a-13:0/a-17:0/i-22:0) (PW197952)

Organism: Homo sapiens
Category: Metabolic

Summary:
Cardiolipin (CL) is an important component of the inner mitochondrial membrane where it constitutes about 20% of the total lipid composition. It is essential for the optimal function of numerous enzymes that are involved in mitochondrial energy metabolism (Wikipedia). Cardiolipin biosynthesis occurs mainly in the mitochondria, but there also exists an alternative synthesis route for CDP-diacylglycerol that takes place in the endoplasmic reticulum. This second route may supplement this pathway. All membrane-localized enzymes are coloured dark green in the image. First, dihydroxyacetone phosphate (or glycerone phosphate) from glycolysis is used by the cytosolic enzyme glycerol-3-phosphate dehydrogenase [NAD(+)] to synthesize sn-glycerol 3-phosphate. Second, the mitochondrial outer membrane enzyme glycerol-3-phosphate acyltransferase esterifies an acyl-group to the sn-1 position of sn-glycerol 3-phosphate to form 1-acyl-sn-glycerol 3-phosphate (lysophosphatidic acid or LPA). Third, the enzyme 1-acyl-sn-glycerol-3-phosphate acyltransferase converts LPA into phosphatidic acid (PA or 1,2-diacyl-sn-glycerol 3-phosphate) by esterifying an acyl-group to the sn-2 position of the glycerol backbone. PA is then transferred to the inner mitochondrial membrane to continue cardiolipin synthesis. Fourth, magnesium-dependent phosphatidate cytidylyltransferase catalyzes the conversion of PA into CDP-diacylglycerol. Fifth, CDP-diacylglycerol--glycerol-3-phosphate 3-phosphatidyltransferase synthesizes phosphatidylglycerophosphate (PGP). Sixth, phosphatidylglycerophosphatase and protein-tyrosine phosphatase dephosphorylates PGP to form phosphatidylglycerol (PG). Last, cardiolipin synthase catalyzes the synthesis of cardiolipin by transferring a phosphatidyl group from a second CDP-diacylglycerol to PG. It requires a divalent metal cation cofactor.

Reactions among these elements:
1. Dihydroxyacetone phosphate + NADH => Glycerol 3-phosphate + NAD; catalysed by Glycerol-3-phosphate dehydrogenase [NAD(+)], cytoplasmic (GPD1)

Proteins:
Glycerol-3-phosphate dehydrogenase [NAD(+)], cytoplasmic (GPD1, P21695); 1-Acyl-sn-glycerol-3-phosphate acyltransferase epsilon (AGPAT5, Q9NUQ2); Phosphatidate cytidylyltransferase 2 (CDS2, O95674); CDP-diacylglycerol--glycerol-3-phosphate 3-phosphatidyltransferase, mitochondrial (PGS1, Q32NB8); Phosphatidylglycerophosphatase and protein-tyrosine phosphatase 1 (PTPMT1, Q8WUK0); Cardiolipin synthase (CRLS1, Q9UJA2); Glycerol-3-phosphate acyltransferase

Genes in the diagram:
GPAM

Metabolites:
Anteisotridecanoyl-CoA; CDP-DG(a-17:0/i-22:0); Coenzyme A; Cytidine monophosphate; Cytidine triphosphate; Dihydroxyacetone phosphate; Glycerol 3-phosphate; Hydrogen Ion; NAD; NADH; PG(16:0/16:0); Phosphate; Pyrophosphate; Tridecanoyl-CoA; Water

References:
PMID 16678169, PMID 21173190, PMID 22409430, PMID 16460752